A KEGG organism pathway
Organism: Sulfitobacter sp. TCYB15 (Prokaryotes > Bacteria > Alphaproteobacteria > Sulfitobacter)
Projected from a reference pathway through KEGG orthologs, so not all of it need apply to this organism.
Only part of this genome's gene assignments is listed here.

## Reaction sequence 1
1) Propanoyl-CoA => (S)-Methylmalonyl-CoA. ATP + Propanoyl-CoA + HCO3- <=> ADP + Orthophosphate + (S)-Methylmalonyl-CoA (R01859, EC 6.4.1.3). Catalysed by propionyl-CoA carboxylase beta subunit: ABM428_06480.
2) (S)-Methylmalonyl-CoA <=> (R)-Methylmalonyl-CoA. (R)-Methylmalonyl-CoA <=> (S)-Methylmalonyl-CoA (R02765, EC 5.1.99.1). Catalysed by methylmalonyl-CoA/ethylmalonyl-CoA epimerase: mce (ABM428_03335).
3) (R)-Methylmalonyl-CoA <=> Succinyl-CoA (R00833, EC 5.4.99.2). Catalysed by methylmalonyl-CoA mutase: scpA (ABM428_06520).

## Further reactions
3-Oxopropanoate => Acetyl-CoA. 3-Oxopropanoate + CoA + NAD+ <=> Acetyl-CoA + CO2 + NADH + H+ (R00705, EC 1.2.1.18, 1.2.1.27). Catalysed by malonate-semialdehyde dehydrogenase (acetylating) / methylmalonate-semialdehyde dehydrogenase: ABM428_07995.
3-Oxopropanoate => Acetyl-CoA. 3-Oxopropanoate + CoA + NADP+ <=> Acetyl-CoA + CO2 + NADPH + H+ (R00706, EC 1.2.1.18). Catalysed by malonate-semialdehyde dehydrogenase (acetylating) / methylmalonate-semialdehyde dehydrogenase: ABM428_07995.
(Z)-But-2-ene-1,2,3-tricarboxylate <=> (2S,3R)-3-Hydroxybutane-1,2,3-tricarboxylate. (2S,3R)-3-Hydroxybutane-1,2,3-tricarboxylate <=> (Z)-But-2-ene-1,2,3-tricarboxylate + H2O (R04425, EC 4.2.1.99). Catalysed by aconitate hydratase A / 2-methylisocitrate dehydratase: acnA (ABM428_11630).
Enzyme N6-(dihydrolipoyl)lysine => Enzyme N6-(lipoyl)lysine. Enzyme N6-(dihydrolipoyl)lysine + NAD+ <=> Enzyme N6-(lipoyl)lysine + NADH + H+ (R07618, EC 1.8.1.4). Catalysed by dihydrolipoyl dehydrogenase: lpdA (ABM428_03895), lpdA (ABM428_07965).
Propenoyl-CoA => Propanoyl-CoA. Propanoyl-CoA + NADP+ <=> Propenoyl-CoA + NADPH + H+ (R00919, EC 1.3.1.-). Catalysed by acrylyl-CoA reductase (NADPH): acuI (ABM428_09895).
beta-Alanine <=> 3-Oxopropanoate. beta-Alanine + 2-Oxoglutarate <=> 3-Oxopropanoate + L-Glutamate (R00908, EC 2.6.1.19). Catalysed by 4-aminobutyrate aminotransferase / (S)-3-amino-2-methylpropionate transaminase / 5-aminovalerate transaminase: gabT (ABM428_01505).
Acetyl-CoA => Malonyl-CoA. ATP + Acetyl-CoA + HCO3- <=> ADP + Orthophosphate + Malonyl-CoA (R00742, EC 6.4.1.2). Catalysed by acetyl-CoA carboxylase, biotin carboxylase subunit: accC (ABM428_07645); acetyl-CoA carboxylase carboxyl transferase subunit beta: accD (ABM428_00975); acetyl-CoA carboxylase biotin carboxyl carrier protein: accB (ABM428_07650).
(S)-Methylmalonate semialdehyde => Propanoyl-CoA. (S)-Methylmalonate semialdehyde + CoA + NAD+ <=> Propanoyl-CoA + CO2 + NADH + H+ (R00935, EC 1.2.1.27). Catalysed by malonate-semialdehyde dehydrogenase (acetylating) / methylmalonate-semialdehyde dehydrogenase: ABM428_07995.
Succinate <=> Succinyl-CoA. ATP + Succinate + CoA <=> ADP + Orthophosphate + Succinyl-CoA (R00405, EC 6.2.1.5). Catalysed by succinyl-CoA synthetase alpha subunit: sucD (ABM428_03920); succinyl-CoA synthetase beta subunit: sucC (ABM428_03935).
Glycerone phosphate => Methylglyoxal. Glycerone phosphate <=> Methylglyoxal + Orthophosphate (R01016, EC 4.2.3.3). Catalysed by methylglyoxal synthase: ABM428_00055.

Name of this pathway: Propanoate metabolism - Sulfitobacter sp. TCYB15
KEGG pathway suly00640
Class: Metabolism > Carbohydrate metabolism
